A KEGG organism pathway
Organism: Enterococcus faecalis DENG1 (Prokaryotes > Bacteria > Bacilli > Enterococcus)
Derived from the reference map by orthology, which does not show that the pathway is active here.

Reaction sequence 1
Step 1: L-Valine <=> 3-Methyl-2-oxobutanoic acid. L-Valine + 2-Oxoglutarate <=> 3-Methyl-2-oxobutanoic acid + L-Glutamate (R01214, EC 2.6.1.42). Catalysed by branched-chain amino acid aminotransferase: ilvE (DENG_01976).
Step 2: 3-Methyl-2-oxobutanoic acid => 2-Dehydropantoate. 5,10-Methylenetetrahydrofolate + 3-Methyl-2-oxobutanoic acid + H2O <=> Tetrahydrofolate + 2-Dehydropantoate (R01226, EC 2.1.2.11). Catalysed by 3-methyl-2-oxobutanoate hydroxymethyltransferase: panB (DENG_02017).
Step 3: 2-Dehydropantoate <=> (R)-Pantoate. (R)-Pantoate + NADP+ <=> 2-Dehydropantoate + NADPH + H+ (R02472, EC 1.1.1.169). Catalysed by 2-dehydropantoate 2-reductase: panE (DENG_00475), panE (DENG_01827), panE (DENG_02404).
Step 4: New starting compound: L-Aspartate => beta-Alanine. L-Aspartate <=> beta-Alanine + CO2 (R00489, EC 4.1.1.11). Catalysed by aspartate 1-decarboxylase: panD (DENG_02015).
Step 5: (R)-Pantoate + beta-Alanine => Pantothenate. ATP + (R)-Pantoate + beta-Alanine <=> AMP + Diphosphate + Pantothenate (R02473, EC 6.3.2.1). Catalysed by pantoate--beta-alanine ligase: panC (DENG_02016).

Reaction sequence 2
Step 1: Pantothenate => D-4'-Phosphopantothenate. ATP + Pantothenate <=> ADP + D-4'-Phosphopantothenate (R03018, EC 2.7.1.33). Catalysed by type I pantothenate kinase: coaA (DENG_00137).
Step 2: D-4'-Phosphopantothenate => (R)-4'-Phosphopantothenoyl-L-cysteine. CTP + D-4'-Phosphopantothenate + L-Cysteine <=> CMP + Diphosphate + (R)-4'-Phosphopantothenoyl-L-cysteine (R04231, EC 6.3.2.5). Catalysed by phosphopantothenate---cysteine ligase (CTP): ppcs (DENG_02590).
Step 3: (R)-4'-Phosphopantothenoyl-L-cysteine => Pantetheine 4'-phosphate. (R)-4'-Phosphopantothenoyl-L-cysteine <=> Pantetheine 4'-phosphate + CO2 (R03269, EC 4.1.1.36). Catalysed by phosphopantothenoylcysteine decarboxylase: ppcdc (DENG_02591).
Step 4: Pantetheine 4'-phosphate <=> Dephospho-CoA. ATP + Pantetheine 4'-phosphate <=> Diphosphate + Dephospho-CoA (R03035, EC 2.7.7.3). Catalysed by pantetheine-phosphate adenylyltransferase: coaD (DENG_02410).
Step 5: Dephospho-CoA => CoA. ATP + Dephospho-CoA <=> ADP + CoA (R00130, EC 2.7.1.24). Catalysed by dephospho-CoA kinase: coaE (DENG_00928).

Further reactions
* 3-Aminopropanal => beta-Alanine. 3-Aminopropanal + NAD+ + H2O <=> beta-Alanine + NADH + H+ (R00904, EC 1.2.1.3). Catalysed by aldehyde dehydrogenase (NAD+): DENG_00232.
* CoA + Apo-[acyl-carrier protein] => Acyl-carrier protein + Adenosine 3',5'-bisphosphate. CoA + Apo-[acyl-carrier protein] <=> Adenosine 3',5'-bisphosphate + Acyl-carrier protein (R01625, EC 2.7.8.7). Catalysed by holo-[acyl-carrier protein] synthase: acpS (DENG_00894).
* Pyruvate => (S)-2-Acetolactate. (S)-2-Acetolactate + CO2 <=> 2 Pyruvate (R00226, EC 2.2.1.6). Catalysed by acetolactate synthase I/II/III large subunit: ilvB (DENG_01357).
* 5,6-Dihydrouracil => 3-Ureidopropionate. 5,6-Dihydrouracil + H2O <=> 3-Ureidopropionate (R02269, EC 3.5.2.2). Catalysed by dihydropyrimidinase: dpys (DENG_02518).
* Pantetheine => Pantetheine 4'-phosphate. ATP + Pantetheine <=> ADP + Pantetheine 4'-phosphate (R02971, EC 2.7.1.33). Catalysed by type I pantothenate kinase: coaA.
* N-((R)-Pantothenoyl)-L-cysteine => (R)-4'-Phosphopantothenoyl-L-cysteine. ATP + N-((R)-Pantothenoyl)-L-cysteine <=> ADP + (R)-4'-Phosphopantothenoyl-L-cysteine (R04391, EC 2.7.1.33). Catalysed by type I pantothenate kinase: coaA.

Compounds on the reference map, across all species
CoA; Pyruvate; L-Aspartate; Adenosine 3',5'-bisphosphate; L-Cysteine; beta-Alanine; Uracil; 3-Methyl-2-oxobutanoic acid; L-Valine; Acyl-carrier protein; 5,6-Dihydrouracil; (R)-Pantoate; Spermine; Pantetheine; Pantothenate; Dephospho-CoA; 2-Dehydropantoate; (R)-4-Dehydropantoate; (R)-3,3-Dimethylmalate; Pantetheine 4'-phosphate; 3-Ureidopropionate; D-4'-Phosphopantothenate; Apo-[acyl-carrier protein]; N-((R)-Pantothenoyl)-L-cysteine; (R)-2,3-Dihydroxy-3-methylbutanoate; (R)-4'-Phosphopantothenoyl-L-cysteine; 3-Aminopropanal; Pantothenol; (S)-2-Acetolactate; (R)-4-Phosphopantoate

The pathway described above: Pantothenate and CoA biosynthesis - Enterococcus faecalis DENG1
KEGG pathway efn00770
Class: Metabolism > Metabolism of cofactors and vitamins

Modules complete in this genome
* Pantothenate biosynthesis, valine/L-aspartate => pantothenate (M00119)
* Coenzyme A biosynthesis, pantothenate => CoA (M00120)

Related pathways
* Glycolysis / Gluconeogenesis; Pyrimidine metabolism; Alanine, aspartate and glutamate metabolism; Cysteine and methionine metabolism; Arginine and proline metabolism; beta-Alanine metabolism; Propanoate metabolism
